S1SBMLmodel (Ilchaffurin/Cobrapy_analysis_internship): Leucine degradation
Organism: Homo sapiens
5 reactions and 9 genes.

- 2-Oxoglutarate + L-Leucine <-> L-Glutamate + 4-Methyl-2-oxopentanoate in the mitochondrion. LEUTAm L-Leucine + 2-Oxoglutarate --> 4-Methyl-2-oxopentanoate + L-Glutamate (EC 2.6.1.42), encoded by BCAT2.
- NAD + CoA + 4-Methyl-2-oxopentanoate -> NADH + CO2 + 3-Methylbutanoyl-CoA in the mitochondrion. OIVD1m 4-Methyl-2-oxopentanoate + NAD+ + CoA -> NADH + CO2 + 3-Methylbutanoyl-CoA (EC 1.2.4.4, 2.3.1.168, 1.8.1.4), encoded by BCKDHA and BCKDHB and DBT and DLD.
- 3-Methylbutanoyl-CoA + Ubiquinone -> 3-Methylcrotonyl-CoA + Ubiquinol in the mitochondrion. r0655 3-Methylbutanoyl-CoA + Q --> 3-Methylcrotonyl-CoA + QH2 (EC 1.3.8.4), encoded by IVD.
- ATP + HCO3- + 3-Methylcrotonyl-CoA -> H + ADP + Orthophosphate + 3-Methylglutaconyl-CoA in the mitochondrion. MCCCrm ATP + 3-Methylcrotonyl-CoA + HCO3 ---> ADP + Orthophosphate + 3-Methylglutaconyl-CoA (EC 6.4.1.4), encoded by MCCC1 and MCCC2.
- H2O + 3-Methylglutaconyl-CoA <-> (S)-3-Hydroxy-3-methylglutaryl-CoA in the mitochondrion. MGCHrm 3-Methylglutaconyl-CoA + H2O --> (S)-3-Hydroxy-3-methylglutaryl-CoA (EC 4.2.1.18), encoded by AUH.

Genes: BCAT2, BCKDHA, BCKDHB, DBT, DLD, IVD, MCCC1, MCCC2, AUH